One subsystem of Lactobacillus plantarum DOMLa (Tjmoutinho/Lactobacillus), a genome-scale metabolic model of Lactiplantibacillus plantarum DOMLa: 3 reactions and 2 genes.
The model file names no subsystems; reactions are grouped by the subsystem or pathway that their identifiers have in BiGG, VMH, KEGG or MetaCyc, so a group may be only a fragment of its pathway.

1. Acylamide aminohydrolase, EC 3.5.1.4
   H2O + Benzamide -> NH3 + Benzoate  (cytosol)
   Genes: 1300221_._4_._peg_._375

2. rxn03721, EC 3.1.8.1
   H2O + DNTP <-> H+ + PNP + DETP  (cytosol)
   Genes: 1300221_._4_._peg_._611

3. rxn03837, EC 3.1.8.1
   H2O + Paraoxon <-> H+ + PNP + Diethylphosphoric acid  (cytosol)
   Genes: 1300221_._4_._peg_._611

Genes: 1300221_._4_._peg_._375, 1300221_._4_._peg_._611

Subsystem: Aminobenzoate degradation